One subsystem of blankName (saracardoso/Metabolic_Models), a genome-scale metabolic model of Homo sapiens: 112 reactions and 8 genes.

- CoA + O-butanoylcarnitine => butyryl-CoA + L-carnitine in the mitochondria. MAR00161 (EC 2.3.1.7), encoded by CRAT or CPT2. PMID 12133002, 4475632, 5810070. Closed in the default model.
- L-carnitine [cytosol] + O-butanoylcarnitine [mitochondria] <=> L-carnitine [mitochondria] + O-butanoylcarnitine [cytosol]. MAR00160, encoded by SLC25A20. PMID 14598172, 18406340, 6361812, 8132483, 1735445, 1988962, 2351134, 2355017, 7892212.
- L-carnitine [mitochondria] + L-octanoylcarnitine [cytosol] <=> L-carnitine [cytosol] + L-octanoylcarnitine [mitochondria]. MAR00162, encoded by SLC25A20. PMID 14598172, 18406340, 6361812, 8132483, 1735445, 1988962, 2351134, 2355017, 7892212.
- L-carnitine [cytosol] + O-propanoylcarnitine [mitochondria] => L-carnitine [mitochondria] + O-propanoylcarnitine [cytosol]. MAR02596, encoded by SLC25A20 or SLC25A29. PMID 14598172, 18406340, 6361812, 8132483, 1735445, 1988962, 2351134, 2355017, 7892212. Closed in the default model.
- CoA + L-octanoylcarnitine <=> L-carnitine + octanoyl-CoA in the mitochondria. MAR00163 (EC 2.3.1.137), encoded by CROT. PMID 1735445, 1988962, 2355017, 6361812, 7892212.
- L-carnitine [mitochondria] + O-acetylcarnitine [cytosol] => L-carnitine [cytosol] + O-acetylcarnitine [mitochondria]. MAR02592, encoded by SLC25A20 or SLC25A29. PMID 14598172, 18406340, 6361812, 8132483, 1735445, 1988962, 2351134, 2355017, 7892212. Closed in the default model.
- dodecanoylcarnitine [mitochondria] + L-carnitine [cytosol] => dodecanoylcarnitine [cytosol] + L-carnitine [mitochondria]. MAR02603, encoded by SLC22A9 or SLC22A1 or SLC25A20 or SLC25A29 or SLC22A4. Closed in the default model.
- CoA + O-acetylcarnitine <=> acetyl-CoA + L-carnitine in the mitochondria. MAR02593 (EC 2.3.1.7), encoded by CRAT or CPT2. PMID 14598172, 2351134, 6361812, 8132483.
- CoA + O-propanoylcarnitine <=> L-carnitine + propanoyl-CoA in the mitochondria. MAR02598 (EC 2.3.1.7), encoded by CRAT or CPT2. PMID 12133002, 4475632, 5810070.
- L-carnitine [mitochondria] + malonyl-carnitin [cytosol] => L-carnitine [cytosol] + malonyl-carnitin [mitochondria]. MAR02600, encoded by SLC22A9 or SLC22A1 or SLC25A20 or SLC25A29 or SLC22A4. PMID 14598172, 18406340, 6361812, 8132483, 1735445, 1988962, 2351134, 2355017, 7892212. Closed in the default model.
- L-carnitine [cytosol] + tridecanoylcarnitine [mitochondria] => L-carnitine [mitochondria] + tridecanoylcarnitine [cytosol]. MAR02606, encoded by SLC22A9 or SLC22A1 or SLC25A20 or SLC25A29 or SLC22A4. Closed in the default model.
- L-carnitine [cytosol] + tetradecenoylcarnitine(5) [mitochondria] <=> L-carnitine [mitochondria] + tetradecenoylcarnitine(5) [cytosol]. MAR02612, encoded by SLC22A9 or SLC22A1 or SLC25A20 or SLC25A29 or SLC22A4.
- (9E)-tetradecenoyl-CoA + L-carnitine => CoA + tetradecenoylcarnitine(5) in the mitochondria. MAR02613 (EC 2.3.1.7), encoded by CRAT or CPT2. Closed in the default model.
- L-carnitine [cytosol] + tetradecenoylcarnitine(7) [mitochondria] <=> L-carnitine [mitochondria] + tetradecenoylcarnitine(7) [cytosol]. MAR02616, encoded by SLC22A9 or SLC22A1 or SLC25A20 or SLC25A29 or SLC22A4.
- (7Z)-tetradecenoyl-CoA + L-carnitine <=> CoA + tetradecenoylcarnitine(7) in the mitochondria. MAR02618 (EC 2.3.1.7), encoded by CRAT or CPT2.
- L-carnitine [cytosol] + tetradecenoylcarnitine(9) [mitochondria] <=> L-carnitine [mitochondria] + tetradecenoylcarnitine(9) [cytosol]. MAR02621, encoded by SLC22A9 or SLC22A1 or SLC25A20 or SLC25A29 or SLC22A4.
- 5-tetradecenoyl-CoA + L-carnitine <=> CoA + tetradecenoylcarnitine(9) in the mitochondria. MAR02622 (EC 2.3.1.7), encoded by CRAT or CPT2.
- L-carnitine [cytosol] + pentadecanoylcarnitine [mitochondria] <=> L-carnitine [mitochondria] + pentadecanoylcarnitine [cytosol]. MAR02624, encoded by SLC22A9 or SLC22A1 or SLC25A20 or SLC25A29 or SLC22A4.
- CoA + L-palmitoylcarnitine <=> L-carnitine + palmitoyl-CoA in the mitochondria. MAR02630 (EC 2.3.1.7), encoded by CRAT or CPT2. PMID 1735445, 1988962, 2355017, 6361812, 7892212, 7711730.
- 7-hexadecenoyl-CoA + L-carnitine => CoA + hexadecenoylcarnitine(9) in the mitochondria. MAR02635 (EC 2.3.1.7), encoded by CRAT or CPT2. Closed in the default model.
- hexadecenoylcarnitine(9) [mitochondria] + L-carnitine [cytosol] => hexadecenoylcarnitine(9) [cytosol] + L-carnitine [mitochondria]. MAR02634, encoded by SLC22A9 or SLC22A1 or SLC25A20 or SLC25A29 or SLC22A4. Closed in the default model.
- CoA + palmitoleoyl-carnitine <=> L-carnitine + palmitoleoyl-CoA in the mitochondria. MAR02640 (EC 2.3.1.7), encoded by CRAT or CPT2. PMID 1735445, 1988962, 2355017, 6361812, 7892212.
- CoA + heptadecanoylcarnitine <=> heptadecanoyl-CoA + L-carnitine in the mitochondria. MAR02646 (EC 2.3.1.7), encoded by CRAT or CPT2.
- (10Z)-heptadecenoyl-CoA + L-carnitine => CoA + heptadecenoylcarnitine(7) in the mitochondria. MAR02650 (EC 2.3.1.7), encoded by CRAT or CPT2. Closed in the default model.
- heptadecenoylcarnitine(7) [mitochondria] + L-carnitine [cytosol] => heptadecenoylcarnitine(7) [cytosol] + L-carnitine [mitochondria]. MAR02649, encoded by SLC22A9 or SLC22A1 or SLC25A20 or SLC25A29 or SLC22A4. Closed in the default model.
- 9-heptadecenoyl-CoA + L-carnitine => CoA + heptadecenoylcarnitine(8) in the mitochondria. MAR02653 (EC 2.3.1.7), encoded by CRAT or CPT2. Closed in the default model.
- heptadecenoylcarnitine(8) [mitochondria] + L-carnitine [cytosol] => heptadecenoylcarnitine(8) [cytosol] + L-carnitine [mitochondria]. MAR02652, encoded by SLC22A9 or SLC22A1 or SLC25A20 or SLC25A29 or SLC22A4. Closed in the default model.
- CoA + stearoylcarnitine <=> L-carnitine + stearoyl-CoA in the mitochondria. MAR02656 (EC 2.3.1.7), encoded by CRAT or CPT2.
- (13Z)-octadecenoyl-CoA + L-carnitine => CoA + octadecenoylcarnitine(5) in the mitochondria. MAR02659 (EC 2.3.1.7), encoded by CRAT or CPT2. Closed in the default model.
- L-carnitine [cytosol] + octadecenoylcarnitine(5) [mitochondria] => L-carnitine [mitochondria] + octadecenoylcarnitine(5) [cytosol]. MAR02658, encoded by SLC22A9 or SLC22A1 or SLC25A20 or SLC25A29 or SLC22A4. Closed in the default model.
- (9E)-octadecenoylcarnitine [cytosol] + L-carnitine [mitochondria] <=> (9E)-octadecenoylcarnitine [mitochondria] + L-carnitine [cytosol]. MAR02667, encoded by SLC22A9 or SLC22A1 or SLC25A20 or SLC25A29 or SLC22A4.
- L-carnitine [cytosol] + tetradecanoylcarnitine [mitochondria] => L-carnitine [mitochondria] + tetradecanoylcarnitine [cytosol]. MAR02609, encoded by SLC22A9 or SLC22A1 or SLC25A20 or SLC25A29 or SLC22A4. Closed in the default model.
- (9E)-octadecenoyl-CoA + L-carnitine => (9E)-octadecenoylcarnitine + CoA in the mitochondria. MAR02668 (EC 2.3.1.7), encoded by CRAT or CPT2. Closed in the default model.
- (7Z)-octadecenoyl-CoA + L-carnitine => CoA + octadecenoylcarnitine(11) in the mitochondria. MAR02671 (EC 2.3.1.7), encoded by CRAT or CPT2. Closed in the default model.
- L-carnitine [cytosol] + octadecenoylcarnitine(11) [mitochondria] => L-carnitine [mitochondria] + octadecenoylcarnitine(11) [cytosol]. MAR02670, encoded by SLC22A9 or SLC22A1 or SLC25A20 or SLC25A29 or SLC22A4. Closed in the default model.
- (6Z,9Z)-octadecadienoylcarnitine [cytosol] + L-carnitine [mitochondria] => (6Z,9Z)-octadecadienoylcarnitine [mitochondria] + L-carnitine [cytosol]. MAR02673, encoded by SLC22A9 or SLC22A1 or SLC25A20 or SLC25A29 or SLC22A4. Closed in the default model.
- (6Z,9Z)-octadecadienoyl-CoA + L-carnitine <=> (6Z,9Z)-octadecadienoylcarnitine + CoA in the mitochondria. MAR02674 (EC 2.3.1.7), encoded by CRAT or CPT2.
- L-carnitine [cytosol] + L-palmitoylcarnitine [mitochondria] => L-carnitine [mitochondria] + L-palmitoylcarnitine [cytosol]. MAR02629, encoded by SLC22A9 or SLC22A1 or SLC25A20 or SLC25A29 or SLC22A4. PMID 14598172, 18406340, 6361812, 8132483, 1735445, 1988962, 2351134, 2355017, 7892212, 9399886. Closed in the default model.
- L-carnitine [cytosol] + nonadecanoylcarnitine [mitochondria] <=> L-carnitine [mitochondria] + nonadecanoylcarnitine [cytosol]. MAR02676, encoded by SLC22A9 or SLC22A1 or SLC25A20 or SLC25A29 or SLC22A4.
- CoA + nonadecanoylcarnitine <=> L-carnitine + nonadecanoyl-CoA in the mitochondria. MAR02677 (EC 2.3.1.7), encoded by CRAT or CPT2.
- CoA + eicosanoylcarnitine <=> eicosanoyl-CoA + L-carnitine in the mitochondria. MAR02680 (EC 2.3.1.7), encoded by CRAT or CPT2.
- eicosenoylcarnitine(7) [mitochondria] + L-carnitine [cytosol] <=> eicosenoylcarnitine(7) [cytosol] + L-carnitine [mitochondria]. MAR02682, encoded by SLC22A9 or SLC22A1 or SLC25A20 or SLC25A29 or SLC22A4.
- (13Z)-eicosenoyl-CoA + L-carnitine <=> CoA + eicosenoylcarnitine(7) in the mitochondria. MAR02683 (EC 2.3.1.7), encoded by CRAT or CPT2.
- (11Z)-eicosenoyl-CoA + L-carnitine => CoA + eicosenoylcarnitine(9) in the mitochondria. MAR02686 (EC 2.3.1.7), encoded by CRAT or CPT2. Closed in the default model.
- eicosenoylcarnitine(9) [mitochondria] + L-carnitine [cytosol] => eicosenoylcarnitine(9) [cytosol] + L-carnitine [mitochondria]. MAR02685, encoded by SLC22A9 or SLC22A1 or SLC25A20 or SLC25A29 or SLC22A4. Closed in the default model.
- 9-eicosenoyl-CoA + L-carnitine => CoA + eicosenoylcarnitine(11) in the mitochondria. MAR02689 (EC 2.3.1.7), encoded by CRAT or CPT2. Closed in the default model.
- eicosenoylcarnitine(11) [mitochondria] + L-carnitine [cytosol] => eicosenoylcarnitine(11) [cytosol] + L-carnitine [mitochondria]. MAR02688, encoded by SLC22A9 or SLC22A1 or SLC25A20 or SLC25A29 or SLC22A4. Closed in the default model.
- (8Z,11Z)-eicosadienoylcarnitine [cytosol] + L-carnitine [mitochondria] <=> (8Z,11Z)-eicosadienoylcarnitine [mitochondria] + L-carnitine [cytosol]. MAR02691, encoded by SLC22A9 or SLC22A1 or SLC25A20 or SLC25A29 or SLC22A4.
- (8Z,11Z)-eicosadienoyl-CoA + L-carnitine <=> (8Z,11Z)-eicosadienoylcarnitine + CoA in the mitochondria. MAR02692 (EC 2.3.1.7), encoded by CRAT or CPT2.
- L-carnitine [cytosol] + palmitoleoyl-carnitine [mitochondria] => L-carnitine [mitochondria] + palmitoleoyl-carnitine [cytosol]. MAR02638, encoded by SLC22A9 or SLC22A1 or SLC25A20 or SLC25A29 or SLC22A4. PMID 14598172, 18406340, 6361812, 8132483, 1735445, 1988962, 2351134, 2355017, 7892212. Closed in the default model.
- (5Z,8Z,11Z)-eicosatrienoylcarnitine [cytosol] + L-carnitine [mitochondria] => (5Z,8Z,11Z)-eicosatrienoylcarnitine [mitochondria] + L-carnitine [cytosol]. MAR02695, encoded by SLC22A9 or SLC22A1 or SLC25A20 or SLC25A29 or SLC22A4. Closed in the default model.
- heptadecanoylcarnitine [mitochondria] + L-carnitine [cytosol] => heptadecanoylcarnitine [cytosol] + L-carnitine [mitochondria]. MAR02644, encoded by SLC22A9 or SLC22A1 or SLC25A20 or SLC25A29 or SLC22A4. Closed in the default model.
- (5Z,8Z,11Z)-eicosatrienoyl-CoA + L-carnitine => (5Z,8Z,11Z)-eicosatrienoylcarnitine + CoA in the mitochondria. MAR02697 (EC 2.3.1.7), encoded by CRAT or CPT2. Closed in the default model.
- heneicosanoylcarnitine [mitochondria] + L-carnitine [cytosol] <=> heneicosanoylcarnitine [cytosol] + L-carnitine [mitochondria]. MAR02700, encoded by SLC22A9 or SLC22A1 or SLC25A20 or SLC25A29 or SLC22A4.
- CoA + heneicosanoylcarnitine <=> heneicosanoyl-CoA + L-carnitine in the mitochondria. MAR02701 (EC 2.3.1.7), encoded by CRAT or CPT2.
- docosanoylcarnitine [mitochondria] + L-carnitine [cytosol] <=> docosanoylcarnitine [cytosol] + L-carnitine [mitochondria]. MAR02703, encoded by SLC22A9 or SLC22A1 or SLC25A20 or SLC25A29 or SLC22A4.
- CoA + docosanoylcarnitine <=> docosanoyl-CoA + L-carnitine in the mitochondria. MAR02704 (EC 2.3.1.7), encoded by CRAT or CPT2.
- docosenoylcarnitine [mitochondria] + L-carnitine [cytosol] <=> docosenoylcarnitine [cytosol] + L-carnitine [mitochondria]. MAR02706, encoded by SLC22A9 or SLC22A1 or SLC25A20 or SLC25A29 or SLC22A4.
- (13Z)-docosenoyl-CoA + L-carnitine <=> CoA + docosenoylcarnitine in the mitochondria. MAR02707 (EC 2.3.1.7), encoded by CRAT or CPT2.
- docosenoylcarnitine(11) [mitochondria] + L-carnitine [cytosol] <=> docosenoylcarnitine(11) [cytosol] + L-carnitine [mitochondria]. MAR02709, encoded by SLC22A9 or SLC22A1 or SLC25A20 or SLC25A29 or SLC22A4.
- (11Z)-docosenoyl-CoA + L-carnitine <=> CoA + docosenoylcarnitine(11) in the mitochondria. MAR02710 (EC 2.3.1.7), encoded by CRAT or CPT2.
- (6Z,9Z,12Z,15Z)-octadecatetraenoylcarnitine [cytosol] + L-carnitine [mitochondria] => (6Z,9Z,12Z,15Z)-octadecatetraenoylcarnitine [mitochondria] + L-carnitine [cytosol]. MAR02715, encoded by SLC22A9 or SLC22A1 or SLC25A20 or SLC25A29 or SLC22A4. Closed in the default model.
- (6Z,9Z,12Z,15Z)-octadecatetraenoyl-CoA + L-carnitine <=> (6Z,9Z,12Z,15Z)-octadecatetraenoylcarnitine + CoA in the mitochondria. MAR02716 (EC 2.3.1.7), encoded by CRAT or CPT2.
- L-carnitine [cytosol] + stearoylcarnitine [mitochondria] => L-carnitine [mitochondria] + stearoylcarnitine [cytosol]. MAR02655, encoded by SLC22A9 or SLC22A1 or SLC25A20 or SLC25A29 or SLC22A4. Closed in the default model.
- (8Z,11Z,14Z,17Z)-eicosatetraenoylcarnitine [cytosol] + L-carnitine [mitochondria] => (8Z,11Z,14Z,17Z)-eicosatetraenoylcarnitine [mitochondria] + L-carnitine [cytosol]. MAR02718, encoded by SLC22A9 or SLC22A1 or SLC25A20 or SLC25A29 or SLC22A4. Closed in the default model.
- (8Z,11Z,14Z,17Z)-eicosatetraenoyl-CoA + L-carnitine <=> (8Z,11Z,14Z,17Z)-eicosatetraenoylcarnitine + CoA in the mitochondria. MAR02719 (EC 2.3.1.7), encoded by CRAT or CPT2.
- L-carnitine [cytosol] + octadecenoylcarnitine(7) [mitochondria] => L-carnitine [mitochondria] + octadecenoylcarnitine(7) [cytosol]. MAR02661, encoded by SLC22A9 or SLC22A1 or SLC25A20 or SLC25A29 or SLC22A4. Closed in the default model.
- (5Z,8Z,11Z,14Z,17Z)-eicosapentaenoylcarnitine [cytosol] + L-carnitine [mitochondria] <=> (5Z,8Z,11Z,14Z,17Z)-eicosapentaenoylcarnitine [mitochondria] + L-carnitine [cytosol]. MAR02722, encoded by SLC22A9 or SLC22A1 or SLC25A20 or SLC25A29 or SLC22A4.
- L-carnitine [cytosol] + L-oleoylcarnitine [mitochondria] => L-carnitine [mitochondria] + L-oleoylcarnitine [cytosol]. MAR02664, encoded by SLC22A9 or SLC22A1 or SLC25A20 or SLC25A29 or SLC22A4. PMID 14598172, 18406340, 6361812, 8132483, 1735445, 1988962, 2351134, 2355017, 7892212. Closed in the default model.
- (5Z,8Z,11Z,14Z,17Z)-eicosapentaenoyl-CoA + L-carnitine => (5Z,8Z,11Z,14Z,17Z)-eicosapentaenoylcarnitine + CoA in the mitochondria. MAR02724 (EC 2.3.1.7), encoded by CRAT or CPT2. Closed in the default model.
- (7Z,10Z,13Z,16Z,19Z)-docosapentaenoylcarnitine [cytosol] + L-carnitine [mitochondria] <=> (7Z,10Z,13Z,16Z,19Z)-docosapentaenoylcarnitine [mitochondria] + L-carnitine [cytosol]. MAR02727, encoded by SLC22A9 or SLC22A1 or SLC25A20 or SLC25A29 or SLC22A4.
- eicosanoylcarnitine [mitochondria] + L-carnitine [cytosol] => eicosanoylcarnitine [cytosol] + L-carnitine [mitochondria]. MAR02679, encoded by SLC22A9 or SLC22A1 or SLC25A20 or SLC25A29 or SLC22A4. Closed in the default model.
- (7Z,10Z,13Z,16Z,19Z)-docosapentaenoyl-CoA + L-carnitine => (7Z,10Z,13Z,16Z,19Z)-docosapentaenoylcarnitine + CoA in the mitochondria. MAR02729 (EC 2.3.1.7), encoded by CRAT or CPT2. Closed in the default model.
- docosahexaenoylcarnitine [mitochondria] + L-carnitine [cytosol] <=> docosahexaenoylcarnitine [cytosol] + L-carnitine [mitochondria]. MAR02731, encoded by SLC22A9 or SLC22A1 or SLC25A20 or SLC25A29 or SLC22A4.
- (4Z,7Z,10Z,13Z,16Z,19Z)-docosahexaenoyl-CoA + L-carnitine <=> CoA + docosahexaenoylcarnitine in the mitochondria. MAR02732 (EC 2.3.1.7), encoded by CRAT or CPT2.
- (11Z,14Z,17Z)-eicosatrienoylcarnitine [cytosol] + L-carnitine [mitochondria] => (11Z,14Z,17Z)-eicosatrienoylcarnitine [mitochondria] + L-carnitine [cytosol]. MAR02734, encoded by SLC22A9 or SLC22A1 or SLC25A20 or SLC25A29 or SLC22A4. Closed in the default model.
- L-carnitine [cytosol] + octadecatrienoylcarnitine [mitochondria] => L-carnitine [mitochondria] + octadecatrienoylcarnitine [cytosol]. MAR02712, encoded by SLC22A9 or SLC22A1 or SLC25A20 or SLC25A29 or SLC22A4. Closed in the default model.
- (11Z,14Z,17Z)-eicosatrienoyl-CoA + L-carnitine => (11Z,14Z,17Z)-eicosatrienoylcarnitine + CoA in the mitochondria. MAR02735 (EC 2.3.1.7), encoded by CRAT or CPT2. Closed in the default model.
- 13,16,19-docosatrienoylcarnitine [cytosol] + L-carnitine [mitochondria] <=> 13,16,19-docosatrienoylcarnitine [mitochondria] + L-carnitine [cytosol]. MAR02737, encoded by SLC22A9 or SLC22A1 or SLC25A20 or SLC25A29 or SLC22A4.
- 13,16,19-docosatrienoyl-CoA + L-carnitine <=> 13,16,19-docosatrienoylcarnitine + CoA in the mitochondria. MAR02738 (EC 2.3.1.7), encoded by CRAT or CPT2.
- L-carnitine [cytosol] + linoleic-carnitine [mitochondria] => L-carnitine [mitochondria] + linoleic-carnitine [cytosol]. MAR02744, encoded by SLC22A9 or SLC22A1 or SLC25A20 or SLC25A29 or SLC22A4. Closed in the default model.
- 10,13,16,19-docosatetraenoylcarnitine [cytosol] + L-carnitine [mitochondria] => 10,13,16,19-docosatetraenoylcarnitine [mitochondria] + L-carnitine [cytosol]. MAR02740, encoded by SLC22A9 or SLC22A1 or SLC25A20 or SLC25A29 or SLC22A4. Closed in the default model.
- gamma-linolenoylcarnitine [mitochondria] + L-carnitine [cytosol] => gamma-linolenoylcarnitine [cytosol] + L-carnitine [mitochondria]. MAR02748, encoded by SLC22A9 or SLC22A1 or SLC25A20 or SLC25A29 or SLC22A4. Closed in the default model.
- 10,13,16,19-docosatetraenoyl-CoA + L-carnitine => 10,13,16,19-docosatetraenoylcarnitine + CoA in the mitochondria. MAR02741 (EC 2.3.1.7), encoded by CRAT or CPT2. Closed in the default model.
- CoA + gamma-linolenoylcarnitine <=> gamma-linolenoyl-CoA + L-carnitine in the mitochondria. MAR02750 (EC 2.3.1.7), encoded by CRAT or CPT2.
- eicosatrienoylcarnitine [mitochondria] + L-carnitine [cytosol] <=> eicosatrienoylcarnitine [cytosol] + L-carnitine [mitochondria]. MAR02753, encoded by SLC22A9 or SLC22A1 or SLC25A20 or SLC25A29 or SLC22A4.
- arachidonyl-carnitine [mitochondria] + L-carnitine [cytosol] <=> arachidonyl-carnitine [cytosol] + L-carnitine [mitochondria]. MAR02757, encoded by SLC22A9 or SLC22A1 or SLC25A20 or SLC25A29 or SLC22A4.
- L-carnitine [cytosol] + ocosatetraenoylcarnitine [mitochondria] <=> L-carnitine [mitochondria] + ocosatetraenoylcarnitine [cytosol]. MAR02760, encoded by SLC22A9 or SLC22A1 or SLC25A20 or SLC25A29 or SLC22A4.
- (7Z,10Z,13Z,16Z)-docosatetraenoyl-CoA + L-carnitine => CoA + ocosatetraenoylcarnitine in the mitochondria. MAR02761 (EC 2.3.1.7), encoded by CRAT or CPT2. Closed in the default model.
- (4Z,7Z,10Z,13Z,16Z)-docosapentaenoylcarnitine [cytosol] + L-carnitine [mitochondria] => (4Z,7Z,10Z,13Z,16Z)-docosapentaenoylcarnitine [mitochondria] + L-carnitine [cytosol]. MAR02764, encoded by SLC22A9 or SLC22A1 or SLC25A20 or SLC25A29 or SLC22A4. Closed in the default model.
- (4Z,7Z,10Z,13Z,16Z)-docosapentaenoyl-CoA + L-carnitine <=> (4Z,7Z,10Z,13Z,16Z)-docosapentaenoylcarnitine + CoA in the mitochondria. MAR02766 (EC 2.3.1.7), encoded by CRAT or CPT2.
- eicosadienoylcarnitine [mitochondria] + L-carnitine [cytosol] => eicosadienoylcarnitine [cytosol] + L-carnitine [mitochondria]. MAR02769, encoded by SLC22A9 or SLC22A1 or SLC25A20 or SLC25A29 or SLC22A4. Closed in the default model.
- (11Z,14Z)-eicosadienoyl-CoA + L-carnitine => CoA + eicosadienoylcarnitine in the mitochondria. MAR02770 (EC 2.3.1.7), encoded by CRAT or CPT2. Closed in the default model.
- (13Z,16Z)-docosadienoylcarnitine [cytosol] + L-carnitine [mitochondria] <=> (13Z,16Z)-docosadienoylcarnitine [mitochondria] + L-carnitine [cytosol]. MAR02772, encoded by SLC22A9 or SLC22A1 or SLC25A20 or SLC25A29 or SLC22A4.
- (13Z,16Z)-docosadienoyl-CoA + L-carnitine <=> (13Z,16Z)-docosadienoylcarnitine + CoA + H+ in the mitochondria. MAR02773 (EC 2.3.1.7), encoded by CRAT or CPT2.
- 10,13,16-docosatrienoylcarnitine [cytosol] + L-carnitine [mitochondria] <=> 10,13,16-docosatrienoylcarnitine [mitochondria] + L-carnitine [cytosol]. MAR02775, encoded by SLC22A9 or SLC22A1 or SLC25A20 or SLC25A29 or SLC22A4.
- 10,13,16-docosatrienoyl-CoA + L-carnitine <=> 10,13,16-docosatrienoylcarnitine + CoA in the mitochondria. MAR02776 (EC 2.3.1.7), encoded by CRAT or CPT2.
- 4,8-dimethylnonanoylcarnitine [cytosol] + L-carnitine [mitochondria] <=> 4,8-dimethylnonanoylcarnitine [mitochondria] + L-carnitine [cytosol]. MAR03520, no gene assigned.
- 4(R),8-dimethyl-nonanoyl-CoA + L-carnitine <=> 4,8-dimethylnonanoylcarnitine + CoA in the mitochondria. MAR03519, no gene assigned.
- 2(S),6-dimethyl-heptanoyl-CoA + L-carnitine <=> 2,6-dimethylheptanoyl-carnitine + CoA in the mitochondria. MAR08417, no gene assigned.
- 2,6-dimethylheptanoyl-carnitine [cytosol] + L-carnitine [mitochondria] => 2,6-dimethylheptanoyl-carnitine [mitochondria] + L-carnitine [cytosol]. MAR08418, no gene assigned. Closed in the default model.
- CoA + malonyl-carnitin => L-carnitine + malonyl-CoA in the mitochondria. MAR02601 (EC 2.3.1.7), encoded by CRAT or CPT2. PMID 1735445, 1988962, 2355017, 6361812, 7892212. Closed in the default model.
- CoA + dodecanoylcarnitine => lauroyl-CoA + L-carnitine in the mitochondria. MAR02604 (EC 2.3.1.7), encoded by CRAT or CPT2. Closed in the default model.
- CoA + tridecanoylcarnitine => L-carnitine + tridecanoyl-CoA in the mitochondria. MAR02607 (EC 2.3.1.7), encoded by CRAT or CPT2. Closed in the default model.
- CoA + tetradecanoylcarnitine => L-carnitine + myristoyl-CoA in the mitochondria. MAR02610 (EC 2.3.1.7), encoded by CRAT or CPT2. Closed in the default model.
- CoA + pentadecanoylcarnitine => L-carnitine + pentadecanoyl-CoA in the mitochondria. MAR02625 (EC 2.3.1.7), encoded by CRAT or CPT2. Closed in the default model.
- CoA + octadecenoylcarnitine(7) => cis-vaccenoyl-CoA + L-carnitine in the mitochondria. MAR02662 (EC 2.3.1.7), encoded by CRAT or CPT2. Closed in the default model.
- CoA + L-oleoylcarnitine => L-carnitine + oleoyl-CoA in the mitochondria. MAR02665 (EC 2.3.1.7), encoded by CRAT or CPT2. PMID 1735445, 1988962, 2355017, 6361812, 7892212. Closed in the default model.
- CoA + octadecatrienoylcarnitine => L-carnitine + linolenoyl-CoA in the mitochondria. MAR02713 (EC 2.3.1.7), encoded by CRAT or CPT2. Closed in the default model.
- CoA + linoleic-carnitine => L-carnitine + linoleoyl-CoA in the mitochondria. MAR02745 (EC 2.3.1.7), encoded by CRAT or CPT2.
- CoA + eicosatrienoylcarnitine => dihomo-gamma-linolenoyl-CoA + L-carnitine in the mitochondria. MAR02754 (EC 2.3.1.7), encoded by CRAT or CPT2. Closed in the default model.
- arachidonyl-carnitine + CoA => arachidonyl-CoA + L-carnitine in the mitochondria. MAR02758 (EC 2.3.1.7), encoded by CRAT or CPT2. Closed in the default model.

Genes: SLC25A20, CRAT, CPT2, CROT, SLC25A29, SLC22A9, SLC22A1, SLC22A4

Subsystem: Carnitine shuttle (mitochondrial)